One subsystem of Acidaminococcus fermentans DSM 20731 (complicatedZ/CGP), a genome-scale metabolic model of Acidaminococcus fermentans DSM 20731: 6 reactions and 4 genes.
The model file names no subsystems; reactions are grouped by the subsystem or pathway that their identifiers have in BiGG, VMH, KEGG or MetaCyc, so a group may be only a fragment of its pathway.

1. succinyl-diaminopimelate desuccinylase, EC 3.5.1.18
   Water + N-Succinyl-LL-2,6-diaminoheptanedioate => LL-2,6-Diaminoheptanedioate + Succinate  (cytosol)
   Genes: 575584.3.2755.peg
   MetaNetX MNXR4792

2. L-2-amino-3-oxobutanoate decarboxylation (spontaneous), EC 1.1.1.381
   L-2-amino-3-oxobutanoic acid + proton => ammonioacetone + Carbon dioxide  (cytosol)
   MetaNetX MNXR68366

3. dihydrodipicolinate synthase, EC 4.3.3.7
   L-Aspartate 4-semialdehyde + Pyruvate => 2,3-Dihydrodipicolinate + 2 Water + proton  (cytosol)
   Genes: g.210980.CDS.1043
   MetaNetX MNXR1557

4. dihydrodipicolinate reductase (NADPH), EC 1.3.1.26
   2,3-Dihydrodipicolinate + proton + Nicotinamide adenine dinucleotide phosphate - reduced => Nicotinamide adenine dinucleotide phosphate + 2,3,4,5-Tetrahydrodipicolinate  (cytosol)
   Genes: WP_017396657.1
   MetaNetX MNXR1556

5. tetrahydrodipicolinate succinylase, EC 2.3.1.117
   Water + Succinyl-CoA + 2,3,4,5-Tetrahydrodipicolinate => Coenzyme A + N-Succinyl-2-L-amino-6-oxoheptanedioate  (cytosol)
   Genes: 575584.3.2297.peg
   MetaNetX MNXR5036

6. diaminopimelate dehydrogenase
   2 proton + Nicotinamide adenine dinucleotide phosphate - reduced + Ammonium + 2,3,4,5-Tetrahydrodipicolinate => meso-2,6-Diaminoheptanedioate + Nicotinamide adenine dinucleotide phosphate  (cytosol)
   MetaNetX MNXR82148

Subsystem: Threonine and Lysine Metabolism